Fatty Acid Metabolism in Corynebacterium jeddahense JCB
Subsystem of EMBL GEMs Corynebacterium jeddahense JCB, a genome-scale metabolic model of Corynebacterium jeddahense JCB. It holds 3 reactions.
The model file names no subsystems; reactions are grouped by the subsystem or pathway that their identifiers have in BiGG, VMH, KEGG or MetaCyc, so a group may be only a fragment of its pathway.

1. FAO10
   ATP + 9 CoA + 7 FAD + 8 H2O + 8 NAD+ + Octadecenoate (n-C18:1) -> 9 Acetyl-CoA + AMP + 7 FADH2 + 8 H+ + 8 NADH + Diphosphate  (cytosol)

2. FAS200
   3 H+ + Malonyl-CoA + 2 NADPH + Octadecanoate (n-C18:0) -> CO2 + CoA + H2O + 2 NADP+ + Arachidic acid  (cytosol)

3. PLCD
   H2O + Phosphatidyl 1D myo inositol -> 1,2-Diacyl-sn-glycerol (dihexadecanoyl, n-C16:0) + H+ + 1D-myo-Inositol 1-phosphate  (cytosol)